Path2Models BMID000000141196: Bisphenol degradation
Organism: Frankia sp. (strain CcI3)
7 reactions and 13 genes.
The model assigns no subsystems; reactions are grouped by the KEGG pathway of their KEGG reaction, so a group may be only a fragment of its pathway. Arrows are two-way because the pipeline did not curate directions.

reaction | equation | compartment | EC | gene rule | PMID
MNXR16966_i: R06885 | H2O + 4,4'-dihydroxy-alpha-methylstilbene <=> 1,2-bis(4-hydroxyphenyl)propan-2-ol | intracellular | 4.2.1.- | Francci3_2456 | -
MNXR16964_i: R06883 | H2O + 1,2-bis(4-hydroxyphenyl)propan-2-ol + NAD(+) <=> H(+) + NADH(2-) + bisphenol A + dioxygen | intracellular | 1.14.-.- | Francci3_1397 or Francci3_1599 or Francci3_1604 or Francci3_1608 or Francci3_1769 or Francci3_1860 or Francci3_1930 or Francci3_2664 | -
MNXR16969_i: R06888 | H2O + 2,3-Bis(4-hydroxyphenyl)-1,2-propanediol + NAD(+) <=> H(+) + NADH(2-) + 2,2-bis(4-hydroxyphenyl)-1-propanol + dioxygen | intracellular | 1.14.-.- | Francci3_1397 or Francci3_1599 or Francci3_1604 or Francci3_1608 or Francci3_1769 or Francci3_1860 or Francci3_1930 or Francci3_2664 | -
MNXR16972_i: R06891 | H(+) + NADH(2-) + 4'-hydroxyacetophenone <=> 4-(1-hydroxyethyl)phenol + NAD(+) | intracellular | 1.1.1.- | Francci3_0874 or Francci3_1306 or Francci3_2465 | -
MNXR16967_i: R06886 | dioxygen + 4,4'-dihydroxy-alpha-methylstilbene <=> 4'-hydroxyacetophenone + 4-hydroxybenzaldehyde | intracellular | 1.3.-.- | Francci3_1392 | -
MNXR18597_i: R09102 | Bis(4-hydroxyphenyl)methane <=> Bis(4-hydroxyphenyl)methanol | intracellular | 1.14.-.- | Francci3_1397 or Francci3_1599 or Francci3_1604 or Francci3_1608 or Francci3_1769 or Francci3_1860 or Francci3_1930 or Francci3_2664 | -
MNXR18599_i: R09104 | 4,4'-Dihydroxybenzophenone <=> 4-Hydroxyphenyl-4-hydroxybenzoate | intracellular | 1.14.-.- | Francci3_1397 or Francci3_1599 or Francci3_1604 or Francci3_1608 or Francci3_1769 or Francci3_1860 or Francci3_1930 or Francci3_2664 | -

Genes: Francci3_1392, Francci3_2456, Francci3_1397, Francci3_1599, Francci3_1604, Francci3_1608, Francci3_1769, Francci3_1860, Francci3_1930, Francci3_2664, Francci3_0874, Francci3_1306, Francci3_2465